One subsystem of 1211813.139 (emmamglass/ProbioticsAndWomensHealth), a genome-scale metabolic model of Alistipes ihumii AP11: 3 reactions and 5 genes.
The model file names no subsystems; reactions are grouped by the subsystem or pathway that their identifiers have in BiGG, VMH, KEGG or MetaCyc, so a group may be only a fragment of its pathway.
The model names genes by KEGG entries, such as lgl:AO203_08880. These are probably homologs, not this organism's own genes.

1. 5-fluoromuconolactone lactonohydrolase, EC 3.1.1.45
   5-Fluoromuconolactone + H2O <-> F- + 2 H+ + Maleylacetate  (cytosol)
   Genes: lgl:AO203_08880 or tti:THITH_16280 or llu:AKJ09_01258 or thc:TCCBUS3UF1_17280

2. 4-fluoromuconolactone lactonohydrolase, EC 3.1.1.45
   4-Fluoromuconolactone + H2O <-> 2 H+ + F- + Maleylacetate  (cytosol)
   Genes: lgl:AO203_08880 or tti:THITH_16280 or llu:AKJ09_01258 or thc:TCCBUS3UF1_17280

3. 4-fluoromuconolactone lyase (decyclizing), EC 5.5.1.1
   4-Fluoromuconolactone -> 3-Fluoro-cis,cis-muconate + H+  (cytosol)
   Genes: rjg:CCGE525_23665

Genes: lgl:AO203_08880, tti:THITH_16280, llu:AKJ09_01258, thc:TCCBUS3UF1_17280, rjg:CCGE525_23665

Subsystem: Fluorobenzoate degradation